# Cardiolipin Biosynthesis CL(18:2(9Z,12Z)/20:5(5Z,8Z,11Z,14Z,17Z)/18:1(9Z)/16:0) (PW302097)

Organism: Mus musculus
Category: Metabolic
Propagated by homology from PW220049

## Summary
Cardiolipin (CL) is an important component of the inner mitochondrial membrane where it constitutes about 20% of the total lipid composition. It is essential for the optimal function of numerous enzymes that are involved in mitochondrial energy metabolism (Wikipedia). Cardiolipin biosynthesis occurs mainly in the mitochondria, but there also exists an alternative synthesis route for CDP-diacylglycerol that takes place in the endoplasmic reticulum. This second route may supplement this pathway. All membrane-localized enzymes are coloured dark green in the image. First, dihydroxyacetone phosphate (or glycerone phosphate) from glycolysis is used by the cytosolic enzyme glycerol-3-phosphate dehydrogenase [NAD(+)] to synthesize sn-glycerol 3-phosphate. Second, the mitochondrial outer membrane enzyme glycerol-3-phosphate acyltransferase esterifies an acyl-group to the sn-1 position of sn-glycerol 3-phosphate to form 1-acyl-sn-glycerol 3-phosphate (lysophosphatidic acid or LPA). Third, the enzyme 1-acyl-sn-glycerol-3-phosphate acyltransferase converts LPA into phosphatidic acid (PA or 1,2-diacyl-sn-glycerol 3-phosphate) by esterifying an acyl-group to the sn-2 position of the glycerol backbone. PA is then transferred to the inner mitochondrial membrane to continue cardiolipin synthesis. Fourth, magnesium-dependent phosphatidate cytidylyltransferase catalyzes the conversion of PA into CDP-diacylglycerol. Fifth, CDP-diacylglycerol--glycerol-3-phosphate 3-phosphatidyltransferase synthesizes phosphatidylglycerophosphate (PGP). Sixth, phosphatidylglycerophosphatase and protein-tyrosine phosphatase dephosphorylates PGP to form phosphatidylglycerol (PG). Last, cardiolipin synthase catalyzes the synthesis of cardiolipin by transferring a phosphatidyl group from a second CDP-diacylglycerol to PG. It requires a divalent metal cation cofactor.

## Reactions among these elements
1. Dihydroxyacetone phosphate + NADH => Glycerol 3-phosphate + NAD; enzyme: Glycerol-3-phosphate dehydrogenase [NAD(+)], cytoplasmic (Gpd1)
2. CDP-DG(18:2(9Z,12Z)/20:5(5Z,8Z,11Z,14Z,17Z)) + Glycerol 3-phosphate => PGP(18:2(9Z,12Z)/20:5(5Z,8Z,11Z,14Z,17Z)) + Cytidine monophosphate; enzyme: CDP-diacylglycerol--glycerol-3-phosphate 3-phosphatidyltransferase, mitochondrial
3. Linoleoyl-CoA + Glycerol 3-phosphate => Coenzyme A + LysoPA(18:2(9Z,12Z)/0:0); enzyme: Glycerol-3-phosphate acyltransferase (Gpam), glycerol-3-phosphate acyltransferase
4. LysoPA(18:2(9Z,12Z)/0:0) + Eicosapentaenoyl-CoA => Coenzyme A + PA(18:2(9Z,12Z)/20:5(5Z,8Z,11Z,14Z,17Z)); enzyme: 1-Acyl-sn-glycerol-3-phosphate acyltransferase epsilon

## Proteins
Glycerol-3-phosphate dehydrogenase [NAD(+)], cytoplasmic (Gpd1, P13707); Glycerol-3-phosphate dehydrogenase [NAD(+)], cytoplasmic (Gpd1, Q5DTS5); 1-Acyl-sn-glycerol-3-phosphate acyltransferase epsilon (Agpat5, Q9D1E8); 1-acyl-sn-glycerol-3-phosphate acyltransferase epsilon (Agpat5, Q8CGN6); Phosphatidate cytidylyltransferase 2 (Cds2, Q99L43); Phosphatidate cytidylyltransferase 2 (Cds2, Q6NSU1); CDP-diacylglycerol--glycerol-3-phosphate 3-phosphatidyltransferase, mitochondrial (Pgs1, Q8BHF7); CDP-diacylglycerol--glycerol-3-phosphate 3-phosphatidyltransferase, mitochondrial (Pgs1, Q8R4R7); Phosphatidylglycerophosphatase and protein-tyrosine phosphatase 1 (Ptpmt1, Q66GT5); Phosphatidylglycerophosphatase and protein-tyrosine phosphatase 1 (Ptpmt1, Q9D622); Glycerol-3-phosphate acyltransferase; Cardiolipin synthase

## Genes in the diagram
Gpam, Crls1

## Metabolites
CDP-DG(18:1(9Z)/16:0); CDP-DG(18:2(9Z,12Z)/20:5(5Z,8Z,11Z,14Z,17Z)); Coenzyme A; Cytidine monophosphate; Cytidine triphosphate; Dihydroxyacetone phosphate; Eicosapentaenoyl-CoA; Glycerol 3-phosphate; Hydrogen Ion; Linoleoyl-CoA; LysoPA(18:2(9Z,12Z)/0:0); NAD; NADH; PA(18:2(9Z,12Z)/20:5(5Z,8Z,11Z,14Z,17Z)); PG(16:0/16:0); PGP(18:2(9Z,12Z)/20:5(5Z,8Z,11Z,14Z,17Z)); Phosphate; Pyrophosphate; Water